One subsystem of Lactobacillus reuteri strain 105p (Tjmoutinho/Lactobacillus), a genome-scale metabolic model of Limosilactobacillus reuteri: 9 reactions and 15 genes.
The model file names no subsystems; reactions are grouped by the subsystem or pathway that their identifiers have in BiGG, VMH, KEGG or MetaCyc, so a group may be only a fragment of its pathway.

1. (S)-2-Methyl-3-oxopropanoyl-CoA:pyruvate carboxyltransferase, EC 2.1.3.1
   Pyruvate + D-methylmalonyl-CoA <-> Oxaloacetate + Propionyl-CoA  (cytosol)
   Genes: 1598_._335_._peg_._1563

2. Malonyl-CoA:pyruvate carboxytransferase, EC 2.1.3.1
   Pyruvate + Malonyl-CoA <-> Acetyl-CoA + Oxaloacetate  (cytosol)
   Genes: 1598_._335_._peg_._1563

3. propanoyl-CoA:phosphate propanoyltransferase, EC 2.3.1.-, 2.3.1.222, 2.3.1.8
   Phosphate + Propionyl-CoA <-> CoA + Propionyl phosphate  (cytosol)
   Genes: 1598_._335_._peg_._92

4. ATP:propanoate phosphotransferase, EC 2.7.2.1, 2.7.2.15
   ATP + Propionate <-> ADP + Propionyl phosphate  (cytosol)
   Genes: 1598_._335_._peg_._303 or 1598_._335_._peg_._897

5. Propane-1,2-diol hydro-lyase, EC 4.2.1.28
   1,2-Propanediol -> H2O + Propanal  (cytosol)
   Genes: 1598_._335_._peg_._911 or 1598_._335_._peg_._909 or 1598_._335_._peg_._910

6. Propane-1,3-diol:NAD+ 1-oxidoreductase, EC 1.1.1.1, 1.1.1.202
   NADH + H+ + Propanal <-> NAD + Optal  (cytosol)
   Genes: 1598_._335_._peg_._2207

7. 3-oxopropanoate:NADP+ oxidoreductase (CoA-malonylating), EC 1.2.1.-, 1.2.1.18, 1.2.1.75
   NADP + CoA + 3-Oxopropanoate <-> NADPH + H+ + Malonyl-CoA  (cytosol)
   Genes: 1598_._335_._peg_._633

8. 2-Hydroxybutyrate:NAD+ oxidoreductase, EC 1.1.1.27
   NAD + 2-Hydroxybutyrate <-> NADH + H+ + 2-Oxobutyrate  (cytosol)
   Genes: 1598_._335_._peg_._1109 or 1598_._335_._peg_._1253 or 1598_._335_._peg_._1652 or 1598_._335_._peg_._2056 or 1598_._335_._peg_._2161 or 1598_._335_._peg_._461

9. propanoyl-CoA:formate C-propanoyltransferase, EC 2.3.1.-, 2.3.1.54
   CoA + 2-Oxobutyrate -> Formate + Propionyl-CoA  (cytosol)

Subsystem: Propanoate metabolism